target_model_Cluster19_t1pks (kaist-sbml/gem): Membrane Lipid Metabolism
Organism: an organism or community that the file does not name
45 reactions and 54 genes.

- 3-Oxooctadecanoyl-CoA + CoA ⇌ Acetyl-CoA + Palmitoyl-CoA (n-C16:0CoA) in the cytoplasm. acetyl-CoA acyltransferase (hexadecanoyl-CoA) (r), encoded by SAP1_RS08925 or SAP1_RS30200 or SAP1_RS18210 or SAP1_RS11745 or SAP1_RS36190 or SAP1_RS08535 or SAP1_RS14895 or SAP1_RS07410 or SAP1_RS31995 or SAP1_RS30200 or SAP1_RS36190 or SAP1_RS08535 or SAP1_RS14895 or SAP1_RS07410 or SAP1_RS31995.
- 2 Acetyl-CoA ⇌ Acetoacetyl-CoA + CoA in the cytoplasm. acetyl-CoA C-acetyltransferase (EC 2.3.1.9), encoded by SAP1_RS08925 or SAP1_RS30200 or SAP1_RS18210 or SAP1_RS11745 or SAP1_RS36190 or SAP1_RS08535 or SAP1_RS14895 or SAP1_RS07410 or SAP1_RS31995 or SAP1_RS08925 or SAP1_RS30200 or SAP1_RS18210 or SAP1_RS11745 or SAP1_RS36190 or SAP1_RS08535 or SAP1_RS14895 or SAP1_RS07410 or SAP1_RS31995 or SAP1_RS08925 or SAP1_RS30200 or SAP1_RS18210 or SAP1_RS11745 or SAP1_RS36190 or SAP1_RS08535 or SAP1_RS14895 or SAP1_RS07410 or SAP1_RS31995.
- Acetoacetyl-CoA + H+ + NADH ⇌ NAD+ + (S)-3-Hydroxybutanoyl-CoA in the cytoplasm. 3-hydroxyacyl-CoA dehydrogenase (acetoacetyl-CoA) (EC 1.1.1.35), encoded by SAP1_RS08920 or SAP1_RS22615 or SAP1_RS34750 or SAP1_RS11750 or SAP1_RS10095 or SAP1_RS14965.
- Butanoyl-CoA + Acetyl-CoA ⇌ 3-Oxohexanoyl-CoA + CoA in the cytoplasm. acetyl-CoA C-acyltransferase (butanoyl-CoA) (r) (EC 2.3.1.16, 2.3.1.9), encoded by SAP1_RS08925 or SAP1_RS30200 or SAP1_RS18210 or SAP1_RS11745 or SAP1_RS36190 or SAP1_RS08535 or SAP1_RS14895 or SAP1_RS07410 or SAP1_RS31995 or SAP1_RS30200 or SAP1_RS36190 or SAP1_RS08535 or SAP1_RS14895 or SAP1_RS07410 or SAP1_RS31995.
- H+ + NADH + 3-Oxohexanoyl-CoA ⇌ (S)-3-Hydroxyhexanoyl-CoA + NAD+ in the cytoplasm. 3-hydroxyacyl-CoA dehydrogenase (3-oxohexanoyl-CoA) (EC 1.1.1.211, 1.1.1.35), encoded by SAP1_RS08920 or SAP1_RS22615 or SAP1_RS34750 or SAP1_RS11750 or SAP1_RS10095 or SAP1_RS14965.
- (S)-3-Hydroxyhexanoyl-CoA ⇌ trans-Hex-2-enoyl-CoA + H2O in the cytoplasm. 3-hydroxyacyl-CoA dehydratase (3-hydroxyhexanoyl-CoA) (EC 4.2.1.17, 4.2.1.74), encoded by SAP1_RS08920 or SAP1_RS22615 or SAP1_RS34750 or SAP1_RS11750 or SAP1_RS10095 or SAP1_RS14965.
- FAD + Hexanoyl-CoA (n-C6:0CoA) ⇌ FADH2 + trans-Hex-2-enoyl-CoA in the cytoplasm. acyl-CoA dehydrogenase (hexanoyl-CoA) (EC 1.3.99.3), encoded by SAP1_RS10125 or SAP1_RS34075 or SAP1_RS07395 or SAP1_RS34005 or SAP1_RS35640 or SAP1_RS10125 or SAP1_RS20045 or SAP1_RS04105 or SAP1_RS06840 or SAP1_RS13430 or SAP1_RS27290 or SAP1_RS07235 or SAP1_RS33720 or SAP1_RS27315 or SAP1_RS34005 or SAP1_RS36710 or SAP1_RS25995.
- Hexanoyl-CoA (n-C6:0CoA) + Acetyl-CoA ⇌ CoA + 3-Oxooctanoyl-CoA in the cytoplasm. acetyl-CoA C-acyltransferase (hexanoyl-CoA) (r) (EC 2.3.1.9), encoded by SAP1_RS08925 or SAP1_RS30200 or SAP1_RS18210 or SAP1_RS11745 or SAP1_RS36190 or SAP1_RS08535 or SAP1_RS14895 or SAP1_RS07410 or SAP1_RS31995 or SAP1_RS30200 or SAP1_RS36190 or SAP1_RS08535 or SAP1_RS14895 or SAP1_RS07410 or SAP1_RS31995.
- H+ + NADH + 3-Oxooctanoyl-CoA ⇌ NAD+ + (S)-3-Hydroxyoctanoyl-CoA in the cytoplasm. 3-hydroxyacyl-CoA dehydrogenase (3-oxooctanoyl-CoA) (EC 1.1.1.211, 1.1.1.35), encoded by SAP1_RS08920 or SAP1_RS22615 or SAP1_RS34750 or SAP1_RS11750 or SAP1_RS10095 or SAP1_RS14965.
- (S)-3-Hydroxyoctanoyl-CoA ⇌ trans-Oct-2-enoyl-CoA + H2O in the cytoplasm. 3-hydroxyacyl-CoA dehydratase (3-hydroxyoctanoyl-CoA) (EC 4.2.1.17, 4.2.1.74), encoded by SAP1_RS08920 or SAP1_RS22615 or SAP1_RS34750 or SAP1_RS11750 or SAP1_RS10095 or SAP1_RS14965.
- FAD + Octanoyl-CoA (n-C8:0CoA) ⇌ trans-Oct-2-enoyl-CoA + FADH2 in the cytoplasm. acyl-CoA dehydrogenase (octanoyl-CoA) (EC 1.3.3.6, 1.3.8.7, 1.3.8.8), encoded by SAP1_RS10125 or SAP1_RS34075 or SAP1_RS07395 or SAP1_RS34005 or SAP1_RS35640 or SAP1_RS10125 or SAP1_RS20045 or SAP1_RS04105 or SAP1_RS06840 or SAP1_RS13430 or SAP1_RS27290 or SAP1_RS07235 or SAP1_RS33720 or SAP1_RS27315 or SAP1_RS34005 or SAP1_RS36710 or SAP1_RS25995.
- Octanoyl-CoA (n-C8:0CoA) + Acetyl-CoA ⇌ CoA + 3-Oxodecanoyl-CoA in the cytoplasm. acetyl-CoA C-acyltransferase (octanoyl-CoA) (r) (EC 2.3.1.16, 2.3.1.9), encoded by SAP1_RS08925 or SAP1_RS30200 or SAP1_RS18210 or SAP1_RS11745 or SAP1_RS36190 or SAP1_RS08535 or SAP1_RS14895 or SAP1_RS07410 or SAP1_RS31995 or SAP1_RS30200 or SAP1_RS36190 or SAP1_RS08535 or SAP1_RS14895 or SAP1_RS07410 or SAP1_RS31995.
- H+ + NADH + 3-Oxodecanoyl-CoA ⇌ (S)-3-Hydroxydecanoyl-CoA + NAD+ in the cytoplasm. 3-hydroxyacyl-CoA dehydrogenase (3-oxodecanoyl-CoA) (EC 1.1.1.211, 1.1.1.35), encoded by SAP1_RS08920 or SAP1_RS22615 or SAP1_RS34750 or SAP1_RS11750 or SAP1_RS10095 or SAP1_RS14965.
- (S)-3-Hydroxydecanoyl-CoA ⇌ trans-Dec-2-enoyl-CoA + H2O in the cytoplasm. 3-hydroxyacyl-CoA dehydratase (3-hydroxydecanoyl-CoA) (EC 4.2.1.17, 4.2.1.74), encoded by SAP1_RS08920 or SAP1_RS22615 or SAP1_RS34750 or SAP1_RS11750 or SAP1_RS10095 or SAP1_RS14965.
- FAD + Decanoyl-CoA (n-C10:0CoA) ⇌ FADH2 + trans-Dec-2-enoyl-CoA in the cytoplasm. acyl-CoA dehydrogenase (decanoyl-CoA) (EC 1.3.99.3), encoded by SAP1_RS10125 or SAP1_RS34075 or SAP1_RS07395 or SAP1_RS34005 or SAP1_RS35640 or SAP1_RS10125 or SAP1_RS20045 or SAP1_RS04105 or SAP1_RS06840 or SAP1_RS13430 or SAP1_RS27290 or SAP1_RS07235 or SAP1_RS33720 or SAP1_RS27315 or SAP1_RS34005 or SAP1_RS36710 or SAP1_RS25995.
- Acetyl-CoA + Decanoyl-CoA (n-C10:0CoA) ⇌ 3-Oxododecanoyl-CoA + CoA in the cytoplasm. acetyl-CoA C-acyltransferase (decanoyl-CoA) (r) (EC 2.3.1.9), encoded by SAP1_RS08925 or SAP1_RS30200 or SAP1_RS18210 or SAP1_RS11745 or SAP1_RS36190 or SAP1_RS08535 or SAP1_RS14895 or SAP1_RS07410 or SAP1_RS31995 or SAP1_RS30200 or SAP1_RS36190 or SAP1_RS08535 or SAP1_RS14895 or SAP1_RS07410 or SAP1_RS31995.
- H+ + NADH + 3-Oxododecanoyl-CoA ⇌ (S)-3-Hydroxydodecanoyl-CoA + NAD+ in the cytoplasm. 3-hydroxyacyl-CoA dehydrogenase (3-oxododecanoyl-CoA) (EC 1.1.1.211, 1.1.1.35), encoded by SAP1_RS08920 or SAP1_RS22615 or SAP1_RS34750 or SAP1_RS11750 or SAP1_RS10095 or SAP1_RS14965.
- (S)-3-Hydroxydodecanoyl-CoA ⇌ trans-Dodec-2-enoyl-CoA + H2O in the cytoplasm. 3-hydroxyacyl-CoA dehydratase (3-hydroxydodecanoyl-CoA) (EC 4.2.1.17, 4.2.1.74), encoded by SAP1_RS08920 or SAP1_RS22615 or SAP1_RS34750 or SAP1_RS11750 or SAP1_RS10095 or SAP1_RS14965.
- FAD + Dodecanoyl-CoA (n-C12:0CoA) ⇌ trans-Dodec-2-enoyl-CoA + FADH2 in the cytoplasm. acyl-CoA dehydrogenase (dodecanoyl-CoA) (EC 1.3.3.6, 1.3.8.7, 1.3.8.8), encoded by SAP1_RS10125 or SAP1_RS34075 or SAP1_RS07395 or SAP1_RS34005 or SAP1_RS35640 or SAP1_RS10125 or SAP1_RS20045 or SAP1_RS04105 or SAP1_RS06840 or SAP1_RS13430 or SAP1_RS27290 or SAP1_RS07235 or SAP1_RS33720 or SAP1_RS27315 or SAP1_RS34005 or SAP1_RS36710 or SAP1_RS25995.
- Acetyl-CoA + Dodecanoyl-CoA (n-C12:0CoA) ⇌ CoA + 3-Oxotetradecanoyl-CoA in the cytoplasm. acetyl-CoA C-acyltransferase (dodecanoyl-CoA) (r) (EC 2.3.1.16, 2.3.1.9), encoded by SAP1_RS08925 or SAP1_RS30200 or SAP1_RS18210 or SAP1_RS11745 or SAP1_RS36190 or SAP1_RS08535 or SAP1_RS14895 or SAP1_RS07410 or SAP1_RS31995 or SAP1_RS30200 or SAP1_RS36190 or SAP1_RS08535 or SAP1_RS14895 or SAP1_RS07410 or SAP1_RS31995.
- H+ + NADH + 3-Oxotetradecanoyl-CoA ⇌ NAD+ + (S)-3-Hydroxytetradecanoyl-CoA in the cytoplasm. 3-hydroxyacyl-CoA dehydrogenase (3-oxotetradecanoyl-CoA) (EC 1.1.1.211, 1.1.1.35), encoded by SAP1_RS08920 or SAP1_RS22615 or SAP1_RS34750 or SAP1_RS11750 or SAP1_RS10095 or SAP1_RS14965.
- (S)-3-Hydroxytetradecanoyl-CoA ⇌ trans-Tetradec-2-enoyl-CoA + H2O in the cytoplasm. 3-hydroxyacyl-CoA dehydratase (3-hydroxytetradecanoyl-CoA) (EC 4.2.1.17, 4.2.1.74), encoded by SAP1_RS08920 or SAP1_RS22615 or SAP1_RS34750 or SAP1_RS11750 or SAP1_RS10095 or SAP1_RS14965.
- Tetradecanoyl-CoA (n-C14:0CoA) + FAD ⇌ trans-Tetradec-2-enoyl-CoA + FADH2 in the cytoplasm. acyl-CoA dehydrogenase (tetradecanoyl-CoA) (EC 1.3.3.6, 1.3.8.7, 1.3.8.8), encoded by SAP1_RS10125 or SAP1_RS34075 or SAP1_RS07395 or SAP1_RS34005 or SAP1_RS35640 or SAP1_RS10125 or SAP1_RS20045 or SAP1_RS04105 or SAP1_RS06840 or SAP1_RS13430 or SAP1_RS27290 or SAP1_RS07235 or SAP1_RS33720 or SAP1_RS27315 or SAP1_RS34005 or SAP1_RS36710 or SAP1_RS25995.
- Tetradecenoyl-CoA (n-C14:1CoA) ⇌ trans-Tetradec-2-enoyl-CoA in the cytoplasm. 3-cis-2-trans-enoyl-CoA isomerase (EC 5.3.3.8), encoded by SAP1_RS08920 or SAP1_RS22615 or SAP1_RS34750 or SAP1_RS11750 or SAP1_RS10095 or SAP1_RS14965.
- Tetradecanoyl-CoA (n-C14:0CoA) + Acetyl-CoA ⇌ 3-Oxohexadecanoyl-CoA + CoA in the cytoplasm. acetyl-CoA C-acyltransferase (tetradecanoyl-CoA) (r) (EC 2.3.1.155, 2.3.1.16, 2.3.1.9), encoded by SAP1_RS08925 or SAP1_RS30200 or SAP1_RS18210 or SAP1_RS11745 or SAP1_RS36190 or SAP1_RS08535 or SAP1_RS14895 or SAP1_RS07410 or SAP1_RS31995 or SAP1_RS30200 or SAP1_RS36190 or SAP1_RS08535 or SAP1_RS14895 or SAP1_RS07410 or SAP1_RS31995.
- H+ + NADH + 3-Oxohexadecanoyl-CoA ⇌ (S)-3-Hydroxyhexadecanoyl-CoA + NAD+ in the cytoplasm. 3-hydroxyacyl-CoA dehydrogenase (3-oxohexadecanoyl-CoA) (EC 1.1.1.211, 1.1.1.35), encoded by SAP1_RS08920 or SAP1_RS22615 or SAP1_RS34750 or SAP1_RS11750 or SAP1_RS10095 or SAP1_RS14965.
- (S)-3-Hydroxyhexadecanoyl-CoA ⇌ trans-Hexadec-2-enoyl-CoA + H2O in the cytoplasm. 3-hydroxyacyl-CoA dehydratase (3-hydroxyhexadecanoyl-CoA) (EC 4.2.1.17, 4.2.1.74), encoded by SAP1_RS08920 or SAP1_RS22615 or SAP1_RS34750 or SAP1_RS11750 or SAP1_RS10095 or SAP1_RS14965.
- Palmitoyl-CoA (n-C16:0CoA) + FAD ⇌ FADH2 + trans-Hexadec-2-enoyl-CoA in the cytoplasm. acyl-CoA dehydrogenase (hexadecanoyl-CoA) (EC 1.3.3.6, 1.3.8.7, 1.3.8.8), encoded by SAP1_RS10125 or SAP1_RS34075 or SAP1_RS07395 or SAP1_RS34005 or SAP1_RS35640 or SAP1_RS10125 or SAP1_RS20045 or SAP1_RS04105 or SAP1_RS06840 or SAP1_RS13430 or SAP1_RS27290 or SAP1_RS07235 or SAP1_RS33720 or SAP1_RS27315 or SAP1_RS34005 or SAP1_RS36710 or SAP1_RS25995.
- Hexadecenoyl-CoA (n-C16:1CoA) ⇌ trans-Hexadec-2-enoyl-CoA in the cytoplasm. 3-cis-2-trans-enoyl-CoA isomerase (EC 5.3.3.8), encoded by SAP1_RS08920 or SAP1_RS22615 or SAP1_RS34750 or SAP1_RS11750 or SAP1_RS10095 or SAP1_RS14965.
- Bicarbonate + ATP + Acetyl-CoA → H+ + Malonyl-CoA + ADP + Phosphate in the cytoplasm. acetyl-CoA carboxylase (EC 6.4.1.2), encoded by SAP1_RS29600 or SAP1_RS20050 or SAP1_RS34505 or SAP1_RS17330 or SAP1_RS27300.
- Malonyl-CoA + acyl carrier protein ⇌ Malonyl-[acyl-carrier protein] + CoA in the cytoplasm. Malonyl-CoA-ACP transacylase (EC 2.3.1.-, 2.3.1.0, 2.3.1.39), encoded by (SAP1_RS29920 and SAP1_RS29910) or SCO0549 or SCO1267 or SCO1272.
- Malonyl-[acyl-carrier protein] + Acetyl-ACP + H+ → Acetoacetyl-ACP + CO2 + acyl carrier protein in the cytoplasm. beta-ketoacyl-ACP synthase (EC 2.3.1.-, 2.3.1.179, 2.3.1.180), encoded by SAP1_RS14805 or SAP1_RS12450 or SAP1_RS29905 or SAP1_RS18985 or SAP1_RS15360 or SAP1_RS12025 or SAP1_RS14805 or SAP1_RS14810 or SAP1_RS18960 or SAP1_RS12450 or SAP1_RS29905 or SAP1_RS18985 or SAP1_RS12445 or SAP1_RS15360 or SAP1_RS12025 or SAP1_RS00960.
- acyl carrier protein + 2-Methylbutanoyl-CoA ⇌ Ante-isovaleryl-ACP (ante-iso-C5:0ACP) + CoA in the cytoplasm. 2-Methyl-butanoyl-CoA-ACP transacylase, encoded by SAP1_RS29915 or SAP1_RS09690 or SAP1_RS12015 or SAP1_RS03555 or (SAP1_RS29910 and SAP1_RS29915 and SAP1_RS09690 and SAP1_RS12015 and SAP1_RS03555) or SCO0549 or SCO1267 or SCO1272.
- acyl carrier protein + Acetyl-CoA ⇌ CoA + Acetyl-ACP in the cytoplasm. Acetyl-CoA ACP transacylase (EC 2.3.1.-, 2.3.1.179, 2.3.1.180), encoded by SAP1_RS29915 or SAP1_RS09690 or SAP1_RS12015 or SAP1_RS03555 or (SAP1_RS29910 and SAP1_RS29915 and SAP1_RS09690 and SAP1_RS12015 and SAP1_RS03555) or SCO0549 or SCO1267 or SCO1272.
- Butanoyl-CoA + acyl carrier protein ⇌ Butyryl-ACP (n-C4:0ACP) + CoA in the cytoplasm. Butyryl-CoA-ACP transacylase, encoded by SAP1_RS29915 or SAP1_RS09690 or SAP1_RS12015 or SAP1_RS03555 or (SAP1_RS29910 and SAP1_RS29915 and SAP1_RS09690 and SAP1_RS12015 and SAP1_RS03555) or SCO0549 or SCO1267 or SCO1272.
- acyl carrier protein + Isobutyryl-CoA ⇌ CoA + Isobutyryl-ACP (iso-C4:0ACP) in the cytoplasm. Isobutiryl-CoA-ACP transacylase, encoded by SAP1_RS29915 or SAP1_RS09690 or SAP1_RS12015 or SAP1_RS03555 or (SAP1_RS29910 and SAP1_RS29915 and SAP1_RS09690 and SAP1_RS12015 and SAP1_RS03555) or SCO0549 or SCO1267 or SCO1272.
- acyl carrier protein + Isovaleryl-CoA ⇌ CoA + Isovaleryl-ACP (iso-C5:0ACP) in the cytoplasm. Isovaleryl-CoA-ACP transacylase, encoded by SAP1_RS29915 or SAP1_RS09690 or SAP1_RS12015 or SAP1_RS03555 or (SAP1_RS29910 and SAP1_RS29915 and SAP1_RS09690 and SAP1_RS12015 and SAP1_RS03555) or SCO0549 or SCO1267 or SCO1272.
- acyl carrier protein + Propanoyl-CoA ⇌ CoA + Propionyl-ACP (n-C3:0ACP) in the cytoplasm. Propionyl-CoA-ACP transacylase, encoded by SAP1_RS29915 or SAP1_RS09690 or SAP1_RS12015 or SAP1_RS03555 or (SAP1_RS29910 and SAP1_RS29915 and SAP1_RS09690 and SAP1_RS12015 and SAP1_RS03555) or SCO0549 or SCO1267 or SCO1272.
- H+ + Malonyl-[acyl-carrier protein] + Acetyl-CoA → Acetoacetyl-ACP + CO2 + CoA in the cytoplasm. beta-ketoacyl-ACP synthase (2) (EC 2.3.1.180), encoded by SAP1_RS29915 or SAP1_RS09690 or SAP1_RS12015 or SAP1_RS03555 or (SAP1_RS29910 and SAP1_RS29915 and SAP1_RS09690 and SAP1_RS12015 and SAP1_RS03555) or SCO0549 or SCO1267 or SCO1272.
- Malonyl-[acyl-carrier protein] + H+ → CO2 + Acetyl-ACP in the cytoplasm. Malonyl-ACP decarboxylase (EC 2.3.1, 4.1.1.87), encoded by SAP1_RS14805 or SAP1_RS12450 or SAP1_RS29905 or SAP1_RS18985 or SAP1_RS15360 or SAP1_RS12025.
- Butanoyl-CoA + FAD ⇌ FADH2 + Crotonoyl-CoA in the cytoplasm. acyl-CoA dehydrogenase (butanoyl-CoA) (EC 1.3.3.6, 1.3.8.1, 1.3.8.7), encoded by SAP1_RS10125 or SAP1_RS34075 or SAP1_RS07395 or SAP1_RS34005 or SAP1_RS35640 or SAP1_RS10125 or SAP1_RS20045 or SAP1_RS04105 or SAP1_RS06840 or SAP1_RS13430 or SAP1_RS27290 or SAP1_RS07235 or SAP1_RS33720 or SAP1_RS27315 or SAP1_RS34005 or SAP1_RS36710 or SAP1_RS25995.
- FAD + Stearoyl-CoA (n-C18:0CoA) ⇌ trans-Octadec-2-enoyl-CoA + FADH2 in the cytoplasm. acyl-CoA dehydrogenase (octadecanoyl-CoA), encoded by SAP1_RS10125 or SAP1_RS34075 or SAP1_RS07395 or SAP1_RS34005 or SAP1_RS35640 or SAP1_RS10125 or SAP1_RS20045 or SAP1_RS04105 or SAP1_RS06840 or SAP1_RS13430 or SAP1_RS27290 or SAP1_RS07235 or SAP1_RS33720 or SAP1_RS27315 or SAP1_RS34005 or SAP1_RS36710 or SAP1_RS25995.
- Octadecenoyl-CoA (n-C18:1CoA) ⇌ trans-Octadec-2-enoyl-CoA in the cytoplasm. 3-cis-2-trans-enoyl-CoA isomerase (EC 5.3.3.8), encoded by SAP1_RS08920 or SAP1_RS22615 or SAP1_RS34750 or SAP1_RS11750 or SAP1_RS10095 or SAP1_RS14965.
- (S)-3-Hydroxyoctadecanoyl-CoA ⇌ trans-Octadec-2-enoyl-CoA + H2O in the cytoplasm. 3-hydroxyacyl-CoA dehydratase (3-hydroxyoctadecanoyl-CoA) (EC 4.2.1.134, 4.2.1.17), encoded by SAP1_RS08920 or SAP1_RS22615 or SAP1_RS34750 or SAP1_RS11750 or SAP1_RS10095 or SAP1_RS14965.
- 3-Oxooctadecanoyl-CoA + NADH + H+ ⇌ (S)-3-Hydroxyoctadecanoyl-CoA + NAD+ in the cytoplasm. 3-hydroxyacyl-CoA dehydrogenase (3-oxooctadecanoyl-CoA) (EC 1.1.1.35), encoded by SAP1_RS08920 or SAP1_RS22615 or SAP1_RS34750 or SAP1_RS11750 or SAP1_RS10095 or SAP1_RS14965.

Genes: SAP1_RS29915, SAP1_RS09690, SAP1_RS12015, SAP1_RS03555, SAP1_RS29910, SCO0549, SCO1267, SCO1272, SAP1_RS08925, SAP1_RS30200, SAP1_RS18210, SAP1_RS11745, SAP1_RS36190, SAP1_RS08535, SAP1_RS14895, SAP1_RS07410, SAP1_RS31995, SAP1_RS29600, SAP1_RS20050, SAP1_RS34505, SAP1_RS17330, SAP1_RS27300, SAP1_RS10125, SAP1_RS34075, SAP1_RS07395, SAP1_RS34005, SAP1_RS35640, SAP1_RS20045, SAP1_RS04105, SAP1_RS06840, SAP1_RS13430, SAP1_RS27290, SAP1_RS07235, SAP1_RS33720, SAP1_RS27315, SAP1_RS36710, SAP1_RS25995, SAP1_RS08920, SAP1_RS22615, SAP1_RS34750, SAP1_RS11750, SAP1_RS10095, SAP1_RS14965, SAP1_RS14805, SAP1_RS12450, SAP1_RS29905, SAP1_RS18985, SAP1_RS15360, SAP1_RS12025, SAP1_RS14810, SAP1_RS18960, SAP1_RS12445, SAP1_RS00960, SAP1_RS29920